De Novo Triacylglycerol Biosynthesis TG(18:1(9Z)/18:3(9Z,12Z,15Z)/20:0) (SMP0066438, PW067448)

Organism: Mus musculus
Category: Metabolite Pathway / Metabolic

Description:
A triglyceride (TG, triacylglycerol, TAG, or triacylglyceride) is an ester derived from glycerol and three fatty acids. Triglycerides are the main constituents of body fat in humans and other animals, as well as vegetable fat. They are also present in the blood to enable the bidirectional transference of adipose fat and blood glucose from the liver, and are a major component of human skin oils (Wikipedia). De novo biosynthesis of triglycerides is also known as the phosphatidic acid pathway, and it is mainly associated with the liver and adipose tissue. All membrane-localized enzymes are coloured dark green in the image. First, dihydroxyacetone phosphate (or glycerone phosphate) from glycolysis is used by the cytosolic enzyme glycerol-3-phosphate dehydrogenase [NAD(+)] to synthesize sn-glycerol 3-phosphate. Second, the mitochondrial outer membrane enzyme glycerol-3-phosphate acyltransferase esterifies an acyl-group to the sn-1 position of sn-glycerol 3-phosphate to form 1-acyl-sn-glycerol 3-phosphate (lysophosphatidic acid or LPA). The next three steps are localized to the endoplasmic reticulum membrane. The enzyme 1-acyl-sn-glycerol-3-phosphate acyltransferase converts LPA into phosphatidic acid (1,2-diacyl-sn-glycerol 3-phosphate) by esterifying an acyl-group to the sn-2 position of the glycerol backbone. Next, magnesium-dependent phosphatidate phosphatase catalyzes the conversion of phosphatidic acid into diacylglycerol. Last, the enzyme diacylglycerol O-acyltransferase synthesizes triacylglycerol from diacylglycerol and a fatty acyl-CoA.

Steps:
1. NADH + Dihydroxyacetone phosphate + Hydrogen Ion => NAD + Glycerol 3-phosphate; catalyst: Glycerol-3-phosphate dehydrogenase [NAD(+)], cytoplasmic (Gpd1)
2. Oleoyl-CoA + Glycerol 3-phosphate => Coenzyme A + LPA(18:1(9Z)/0:0); catalyst: Glycerol-3-phosphate acyltransferase 1, mitochondrial (Gpam)
3. Transport: LPA(18:1(9Z)/0:0) [Mitochondrial Outer Membrane] => LPA(18:1(9Z)/0:0) [Endoplasmic Reticulum Membrane]
4. LPA(18:1(9Z)/0:0) + alpha-Linolenoyl-CoA => Coenzyme A + PA(18:1(9Z)/18:3(9Z,12Z,15Z)); catalyst: 1-acyl-sn-glycerol-3-phosphate acyltransferase beta (Agpat2)
5. Water + PA(18:1(9Z)/18:3(9Z,12Z,15Z)) => DG(18:1(9Z)/18:3(9Z,12Z,15Z)/0:0) + Phosphate; catalyst: Phosphatidate phosphatase LPIN1 (Lpin1)
6. Eicosanoyl-CoA + DG(18:1(9Z)/18:3(9Z,12Z,15Z)/0:0) => Coenzyme A + TG(18:1(9Z)/18:3(9Z,12Z,15Z)/20:0); catalyst: Diacylglycerol O-acyltransferase 1 (Dgat1)

Linked pathways:
Glycolysis via Dihydroxyacetone phosphate

Proteins:
Diacylglycerol O-acyltransferase 1 (Dgat1, Q9Z2A7); Glycerol-3-phosphate acyltransferase 1, mitochondrial (Gpam, Q61586); Phosphatidate phosphatase LPIN1 (Lpin1, Q91ZP3); 1-acyl-sn-glycerol-3-phosphate acyltransferase beta (Agpat2, Q8K3K7); Glycerol-3-phosphate dehydrogenase [NAD(+)], cytoplasmic (Gpd1, P13707)

Metabolites:
Coenzyme A; DG(18:1(9Z)/18:3(9Z,12Z,15Z)/0:0); Dihydroxyacetone phosphate; Eicosanoyl-CoA; Glycerol 3-phosphate; Hydrogen Ion; LPA(18:1(9Z)/0:0); NAD; NADH; Oleoyl-CoA; PA(18:1(9Z)/18:3(9Z,12Z,15Z)); Phosphate; TG(18:1(9Z)/18:3(9Z,12Z,15Z)/20:0); Water; alpha-Linolenoyl-CoA

References:
PMID 8944226, PMID 3027100, PMID 3755721, PMID 3015943, PMID 11792863, PMID 11138012, PMID 16141072